Reactions with no subsystem in Komagataella phaffii GS115 (part 6 of 115)
Subsystem of modelPP_PH20 (edkerk/pcSecYeastSpecies), a genome-scale metabolic model of Komagataella phaffii GS115. It holds 18090 reactions and 849 genes.

1096. UTP diphosphohydrolase
   2 H2O + UTP -> 2 H+ + 2 Phosphate + UMP  (cytoplasm)
   Genes: PAS_chr3_1255

1097. glycogen synthase (UDPGlc)
   UDP-glucose -> H+ + UDP + Glycogen  (cytoplasm)
   Genes: PAS_chr4_0847

1098. glucan 1,4-alpha-glucosidase
   H2O + Glycogen -> D-Glucose  (cytoplasm)
   Genes: PAS_chr4_0579

1099. glucan 1,4-alpha-glucosidase
   H2O + Glycogen -> D-Glucose  (cytoplasm)
   Genes: PAS_chr2-2_0437

1100. glycogen phosphorylase
   Phosphate + Glycogen -> alpha-D-Glucose 1-phosphate  (cytoplasm)
   Genes: PAS_chr2-1_0173

1101. glycogen synthase (UDPGlc)
   UDP-glucose -> H+ + UDP + Glycogen  (cytoplasm)
   Genes: PAS_chr3_0781

1102. UDP-glucose:ergosterol glucosyltransferase
   UDP-glucose + Ergosterol -> H+ + UDP + ergosterol 3-beta-D-glucoside  (cytoplasm)
   Genes: PAS_chr4_0167

1103. CDP-Diacylglycerol synthetase, yeast-specific
   Diphosphate + CDP-diacylglycerol -> H+ + CTP + Phosphatidate, yeast-specific  (cytoplasm)
   Genes: PAS_chr2-2_0044

1104. phosphatidylserine synthase, yeast-specific
   L-Serine + CDP-diacylglycerol -> H+ + CMP + phosphatidylserine, yeast-specific  (cytoplasm)
   Genes: PAS_chr1-1_0420

1105. Phosphatidylethanolamine ethanolaminephosphohydrolase
   H2O + phosphatidylethanolamine, yeast-specific -> H+ + Ethanolamine phosphate + 1,2-Diacylglycerol, yeast-specific  (cytoplasm)
   Genes: PAS_chr4_0700

1106. Ethanolaminephosphotransferase, yeast-specific
   H+ + CMP + phosphatidylethanolamine, yeast-specific -> 1,2-Diacylglycerol, yeast-specific + CDP-ethanolamine  (cytoplasm)
   Genes: PAS_chr2-2_0357

1107. phosphatidylethanolamine N-methyltransferase, yeast-specific
   S-Adenosyl-L-methionine + phosphatidylethanolamine, yeast-specific -> H+ + S-Adenosyl-L-homocysteine + Phosphatidyl-N-methylethanolamine, yeast-specific  (cytoplasm)
   Genes: PAS_chr1-4_0093

1108. methylene-fatty-acyl-phospholipid synthase, yeast-specific
   S-Adenosyl-L-methionine + Phosphatidyl-N-methylethanolamine, yeast-specific -> H+ + S-Adenosyl-L-homocysteine + Phosphatidyl-N-dimethylethanolamine  (cytoplasm)
   Genes: PAS_chr3_0859

1109. Phosphatidyl-N-methylethanolamine N-methyltransferase, yeast-specific
   S-Adenosyl-L-methionine + Phosphatidyl-N-dimethylethanolamine -> H+ + S-Adenosyl-L-homocysteine + Phosphatidylcholine, yeast-specific  (cytoplasm)
   Genes: PAS_chr3_0859

1110. phospholipase D, yeast-specific
   H2O + Phosphatidylcholine, yeast-specific -> H+ + Choline + Phosphatidate, yeast-specific  (cytoplasm)
   Genes: PAS_chr3_0646

1111. Phosphatidyl-N-methylethanolamine N-methyltransferase, yeast-specific
   S-Adenosyl-L-methionine + Phosphatidyl-N-dimethylethanolamine -> H+ + S-Adenosyl-L-homocysteine + Phosphatidylcholine, yeast-specific  (cytoplasm)
   Genes: PAS_chr1-4_0093

1112. methylene-fatty-acyl-phospholipid synthase, yeast-specific
   S-Adenosyl-L-methionine + Phosphatidyl-N-methylethanolamine, yeast-specific -> H+ + S-Adenosyl-L-homocysteine + Phosphatidyl-N-dimethylethanolamine  (cytoplasm)
   Genes: PAS_chr1-4_0093

1113. glutamyl-tRNA(Gln) amidotransferase
   H2O + L-Glutamine + ATP + L-Glutamyl-tRNA(Gln) -> H+ + Phosphate + L-Glutamate + ADP + L-Glutaminyl-tRNA(Gln)  (cytoplasm)
   Genes: PAS_chr2-1_0400

1114. r_PAS_FragB_0064_peptide_translation
   1430 H2O + 715 ATP + 715 GTP + 12 L-Tyrosyl-tRNA(Tyr) + 27 L-Alanyl-tRNA(Ala) + 20 L-Arginyl-tRNA(Arg) + 17 L-Asparaginyl-tRNA(Asn) + 4 L-Cysteinyl-tRNA(Cys) + 15 L-Glutaminyl-tRNA(Gln) + 12 Glycyl-tRNA(Gly) + 6 L-Histidyl-tRNA(His) + 17 L-Isoleucyl-tRNA(Ile) + 33 L-Leucyl-tRNA(Leu) + 16 L-Lysine-tRNA (Lys) + 7 L-Methionyl-tRNA (Met) + 20 L-Phenylalanyl-tRNA(Phe) + 14 L-Prolyl-tRNA(Pro) + 37 L-Seryl-tRNA(Ser) + 34 L-Threonyl-tRNA(Thr) + L-Tryptophanyl-tRNA(Trp) + 24 L-Valyl-tRNA(Val) + 18 L-Aspartyl-tRNA(Asp) + 23 L-Glutamyl-tRNA(Glu) -> 1430 H+ + 1430 Phosphate + 715 ADP + 715 GDP + 12 tRNA(Tyr) + 27 tRNA(Ala) + 20 tRNA(Arg) + 17 tRNA(Asn) + 4 tRNA(Cys) + 15 tRNA(Gln) + 12 tRNA(Gly) + 6 tRNA(His) + 17 tRNA(Ile) + 33 tRNA(Leu) + 16 tRNA(Lys) + 7 tRNA(Met) + 20 tRNA(Phe) + 14 tRNA(Pro) + 37 tRNA(Ser) + 34 tRNA(Thr) + tRNA(Trp) + 24 tRNA(Val) + 18 tRNA(Asp) + 23 tRNA (Glu) + PAS_FragB_0064_peptide  (cytoplasm)

1115. PAS_FragB_0064 folding into c
   PAS_FragB_0064_peptide -> PAS_FragB_0064_folding  (cytoplasm)

1116. PFK26_no_4_fwd_complex_formation
   PAS_FragB_0064_folding -> PFK26_no_4_fwd_complex  (cytoplasm)

1117. PAS_FragB_0064 Misfolding
   PAS_FragB_0064_folding -> PAS_FragB_0064_misfolding  (cytoplasm)

1118. PAS_FragB_0064 Misfolding
   PAS_FragB_0064_misfolding -> PAS_FragB_0064_subunit  (cytoplasm)

1119. r_PAS_FragB_0064_subunit_degradation
   462 H2O + 462 ATP + PAS_FragB_0064_subunit -> 462 H+ + 462 Phosphate + 15 L-Glutamine + 23 L-Glutamate + 462 ADP + 7 L-Methionine + 37 L-Serine + 27 L-Alanine + 18 L-Aspartate + 12 Glycine + 17 L-Asparagine + 20 L-Arginine + L-Tryptophan + 20 L-Phenylalanine + 16 L-Lysine + 12 L-Tyrosine + 34 L-Threonine + 4 L-Cysteine + 33 L-Leucine + 6 L-Histidine + 24 L-Valine + 14 L-Proline + 17 L-Isoleucine  (cytoplasm)

1120. Asp-tRNA(Asn):L-glutamine amido-ligase (ADP-forming)
   H2O + L-Glutamine + ATP + L-Aspartyl-tRNA(Asn) -> Phosphate + L-Glutamate + ADP + L-Asparaginyl-tRNA(Asn)  (cytoplasm)
   Genes: PAS_chr2-1_0400

1121. r_PAS_FragD_0026_peptide_translation
   3326 H2O + 1663 ATP + 1663 GTP + 15 L-Tyrosyl-tRNA(Tyr) + 71 L-Alanyl-tRNA(Ala) + 48 L-Arginyl-tRNA(Arg) + 36 L-Asparaginyl-tRNA(Asn) + 5 L-Cysteinyl-tRNA(Cys) + 26 L-Glutaminyl-tRNA(Gln) + 61 Glycyl-tRNA(Gly) + 9 L-Histidyl-tRNA(His) + 60 L-Isoleucyl-tRNA(Ile) + 72 L-Leucyl-tRNA(Leu) + 50 L-Lysine-tRNA (Lys) + 22 L-Methionyl-tRNA (Met) + 32 L-Phenylalanyl-tRNA(Phe) + 41 L-Prolyl-tRNA(Pro) + 53 L-Seryl-tRNA(Ser) + 37 L-Threonyl-tRNA(Thr) + L-Tryptophanyl-tRNA(Trp) + 56 L-Valyl-tRNA(Val) + 71 L-Aspartyl-tRNA(Asp) + 65 L-Glutamyl-tRNA(Glu) -> 3326 H+ + 3326 Phosphate + 1663 ADP + 1663 GDP + 15 tRNA(Tyr) + 71 tRNA(Ala) + 48 tRNA(Arg) + 36 tRNA(Asn) + 5 tRNA(Cys) + 26 tRNA(Gln) + 61 tRNA(Gly) + 9 tRNA(His) + 60 tRNA(Ile) + 72 tRNA(Leu) + 50 tRNA(Lys) + 22 tRNA(Met) + 32 tRNA(Phe) + 41 tRNA(Pro) + 53 tRNA(Ser) + 37 tRNA(Thr) + tRNA(Trp) + 56 tRNA(Val) + 71 tRNA(Asp) + 65 tRNA (Glu) + PAS_FragD_0026_peptide  (cytoplasm)

1122. PAS_FragD_0026 folding into c
   PAS_FragD_0026_peptide -> PAS_FragD_0026_folding  (cytoplasm)

1123. NTP1er_no_4_fwd_complex_formation
   PAS_FragD_0026_folding -> NTP1er_no_4_fwd_complex  (cytoplasm)

1124. PAS_FragD_0026 Misfolding
   PAS_FragD_0026_folding -> PAS_FragD_0026_misfolding  (cytoplasm)

1125. PAS_FragD_0026 Misfolding
   PAS_FragD_0026_misfolding -> PAS_FragD_0026_subunit  (cytoplasm)

1126. r_PAS_FragD_0026_subunit_degradation
   1079 H2O + 1079 ATP + PAS_FragD_0026_subunit -> 1079 H+ + 1079 Phosphate + 26 L-Glutamine + 65 L-Glutamate + 1079 ADP + 22 L-Methionine + 53 L-Serine + 71 L-Alanine + 71 L-Aspartate + 61 Glycine + 36 L-Asparagine + 48 L-Arginine + L-Tryptophan + 32 L-Phenylalanine + 50 L-Lysine + 15 L-Tyrosine + 37 L-Threonine + 5 L-Cysteine + 72 L-Leucine + 9 L-Histidine + 56 L-Valine + 41 L-Proline + 60 L-Isoleucine  (cytoplasm)

1127. anthranilate synthase
   L-Glutamine + chorismate -> H+ + L-Glutamate + Pyruvate + Anthranilate  (cytoplasm)
   Genes: PAS_chr3_0962

1128. anthranilate synthase
   L-Glutamine + chorismate -> H+ + L-Glutamate + Pyruvate + Anthranilate  (cytoplasm)
   Genes: PAS_chr2-1_0158

1129. anthranilate synthase
   L-Glutamine + chorismate -> H+ + L-Glutamate + Pyruvate + Anthranilate  (cytoplasm)
   Genes: PAS_chr2-2_0075

1130. hnRNP arginine N-methyltransferase
   S-Adenosyl-L-methionine + L-Histidine -> H+ + S-Adenosyl-L-homocysteine + N(pai)-Methyl-L-histidine  (cytoplasm)
   Genes: PAS_chr1-3_0033

1131. Isoleucyl-tRNA synthetase
   ATP + L-Isoleucine + tRNA(Ile) -> Diphosphate + AMP + L-Isoleucyl-tRNA(Ile)  (cytoplasm)
   Genes: PAS_chr4_0709

1132. r_PAS_c034_0014_peptide_translation
   1682 H2O + 841 ATP + 841 GTP + 12 L-Tyrosyl-tRNA(Tyr) + 34 L-Alanyl-tRNA(Ala) + 26 L-Arginyl-tRNA(Arg) + 11 L-Asparaginyl-tRNA(Asn) + L-Cysteinyl-tRNA(Cys) + 20 L-Glutaminyl-tRNA(Gln) + 29 Glycyl-tRNA(Gly) + 12 L-Histidyl-tRNA(His) + 19 L-Isoleucyl-tRNA(Ile) + 38 L-Leucyl-tRNA(Leu) + 25 L-Lysine-tRNA (Lys) + 2 L-Methionyl-tRNA (Met) + 25 L-Phenylalanyl-tRNA(Phe) + 25 L-Prolyl-tRNA(Pro) + 31 L-Seryl-tRNA(Ser) + 23 L-Threonyl-tRNA(Thr) + 6 L-Tryptophanyl-tRNA(Trp) + 25 L-Valyl-tRNA(Val) + 27 L-Aspartyl-tRNA(Asp) + 29 L-Glutamyl-tRNA(Glu) -> 1682 H+ + 1682 Phosphate + 841 ADP + 841 GDP + 12 tRNA(Tyr) + 34 tRNA(Ala) + 26 tRNA(Arg) + 11 tRNA(Asn) + tRNA(Cys) + 20 tRNA(Gln) + 29 tRNA(Gly) + 12 tRNA(His) + 19 tRNA(Ile) + 38 tRNA(Leu) + 25 tRNA(Lys) + 2 tRNA(Met) + 25 tRNA(Phe) + 25 tRNA(Pro) + 31 tRNA(Ser) + 23 tRNA(Thr) + 6 tRNA(Trp) + 25 tRNA(Val) + 27 tRNA(Asp) + 29 tRNA (Glu) + PAS_c034_0014_peptide  (cytoplasm)

1133. PAS_c034_0014 folding into c
   PAS_c034_0014_peptide -> PAS_c034_0014_folding  (cytoplasm)

1134. TAUDO_no_3_fwd_complex_formation
   PAS_c034_0014_folding -> TAUDO_no_3_fwd_complex  (cytoplasm)

1135. PAS_c034_0014 Misfolding
   PAS_c034_0014_folding -> PAS_c034_0014_misfolding  (cytoplasm)

1136. PAS_c034_0014 Misfolding
   PAS_c034_0014_misfolding -> PAS_c034_0014_subunit  (cytoplasm)

1137. r_PAS_c034_0014_subunit_degradation
   544 H2O + 544 ATP + PAS_c034_0014_subunit -> 544 H+ + 544 Phosphate + 20 L-Glutamine + 29 L-Glutamate + 544 ADP + 2 L-Methionine + 31 L-Serine + 34 L-Alanine + 27 L-Aspartate + 29 Glycine + 11 L-Asparagine + 26 L-Arginine + 6 L-Tryptophan + 25 L-Phenylalanine + 25 L-Lysine + 12 L-Tyrosine + 23 L-Threonine + L-Cysteine + 38 L-Leucine + 12 L-Histidine + 25 L-Valine + 25 L-Proline + 19 L-Isoleucine  (cytoplasm)

1138. Leucyl-tRNA synthetase
   ATP + L-Leucine + tRNA(Leu) -> Diphosphate + AMP + L-Leucyl-tRNA(Leu)  (cytoplasm)
   Genes: PAS_chr4_0393

1139. r_PAS_c034_0024_peptide_translation
   2538 H2O + 1269 ATP + 1269 GTP + 28 L-Tyrosyl-tRNA(Tyr) + 49 L-Alanyl-tRNA(Ala) + 34 L-Arginyl-tRNA(Arg) + 28 L-Asparaginyl-tRNA(Asn) + 6 L-Cysteinyl-tRNA(Cys) + 18 L-Glutaminyl-tRNA(Gln) + 37 Glycyl-tRNA(Gly) + 9 L-Histidyl-tRNA(His) + 51 L-Isoleucyl-tRNA(Ile) + 58 L-Leucyl-tRNA(Leu) + 29 L-Lysine-tRNA (Lys) + 19 L-Methionyl-tRNA (Met) + 40 L-Phenylalanyl-tRNA(Phe) + 24 L-Prolyl-tRNA(Pro) + 44 L-Seryl-tRNA(Ser) + 33 L-Threonyl-tRNA(Thr) + 24 L-Tryptophanyl-tRNA(Trp) + 34 L-Valyl-tRNA(Val) + 28 L-Aspartyl-tRNA(Asp) + 41 L-Glutamyl-tRNA(Glu) -> 2538 H+ + 2538 Phosphate + 1269 ADP + 1269 GDP + 28 tRNA(Tyr) + 49 tRNA(Ala) + 34 tRNA(Arg) + 28 tRNA(Asn) + 6 tRNA(Cys) + 18 tRNA(Gln) + 37 tRNA(Gly) + 9 tRNA(His) + 51 tRNA(Ile) + 58 tRNA(Leu) + 29 tRNA(Lys) + 19 tRNA(Met) + 40 tRNA(Phe) + 24 tRNA(Pro) + 44 tRNA(Ser) + 33 tRNA(Thr) + 24 tRNA(Trp) + 34 tRNA(Val) + 28 tRNA(Asp) + 41 tRNA (Glu) + PAS_c034_0024_peptide  (cytoplasm)

1140. PAS_c034_0024_Post_translation_PSTA_sec_RAC_complex
   PAS_c034_0024_peptide -> PAS_c034_0024_translocate_1  (cytoplasm)

1141. PAS_c034_0024_Post_translation_PSTA_sec_Ssa1_Ydj1_Snl1_complex
   H2O + ATP + PAS_c034_0024_translocate_1 -> H+ + Phosphate + ADP + PAS_c034_0024_translocate_2  (cytoplasm)

1142. PAS_c034_0024_Post_translation_PSTA_sec_SEC61SEC63C_complex
   PAS_c034_0024_translocate_2 -> PAS_c034_0024_translocate_3  (cytoplasm)

1143. Lysyl-tRNA synthetase
   ATP + L-Lysine + tRNA(Lys) -> Diphosphate + AMP + L-Lysine-tRNA (Lys)  (cytoplasm)
   Genes: PAS_chr3_0949

1144. r_PAS_c034_0025_peptide_translation
   1182 H2O + 591 ATP + 591 GTP + 24 L-Tyrosyl-tRNA(Tyr) + 8 L-Alanyl-tRNA(Ala) + 10 L-Arginyl-tRNA(Arg) + 13 L-Asparaginyl-tRNA(Asn) + 2 L-Cysteinyl-tRNA(Cys) + 6 L-Glutaminyl-tRNA(Gln) + 20 Glycyl-tRNA(Gly) + 7 L-Histidyl-tRNA(His) + 25 L-Isoleucyl-tRNA(Ile) + 33 L-Leucyl-tRNA(Leu) + 15 L-Lysine-tRNA (Lys) + 9 L-Methionyl-tRNA (Met) + 26 L-Phenylalanyl-tRNA(Phe) + 9 L-Prolyl-tRNA(Pro) + 16 L-Seryl-tRNA(Ser) + 20 L-Threonyl-tRNA(Thr) + 10 L-Tryptophanyl-tRNA(Trp) + 16 L-Valyl-tRNA(Val) + 9 L-Aspartyl-tRNA(Asp) + 17 L-Glutamyl-tRNA(Glu) -> 1182 H+ + 1182 Phosphate + 591 ADP + 591 GDP + 24 tRNA(Tyr) + 8 tRNA(Ala) + 10 tRNA(Arg) + 13 tRNA(Asn) + 2 tRNA(Cys) + 6 tRNA(Gln) + 20 tRNA(Gly) + 7 tRNA(His) + 25 tRNA(Ile) + 33 tRNA(Leu) + 15 tRNA(Lys) + 9 tRNA(Met) + 26 tRNA(Phe) + 9 tRNA(Pro) + 16 tRNA(Ser) + 20 tRNA(Thr) + 10 tRNA(Trp) + 16 tRNA(Val) + 9 tRNA(Asp) + 17 tRNA (Glu) + PAS_c034_0025_peptide  (cytoplasm)

1145. PAS_c034_0025_Post_translation_PSTA_sec_RAC_complex
   PAS_c034_0025_peptide -> PAS_c034_0025_translocate_1  (cytoplasm)

1146. PAS_c034_0025_Post_translation_PSTA_sec_Ssa1_Ydj1_Snl1_complex
   H2O + ATP + PAS_c034_0025_translocate_1 -> H+ + Phosphate + ADP + PAS_c034_0025_translocate_2  (cytoplasm)

1147. PAS_c034_0025_Post_translation_PSTA_sec_SEC61SEC63C_complex
   PAS_c034_0025_translocate_2 -> PAS_c034_0025_translocate_3  (cytoplasm)

1148. Phenylalanyl-tRNA synthetase
   ATP + L-Phenylalanine + tRNA(Phe) -> Diphosphate + AMP + L-Phenylalanyl-tRNA(Phe)  (cytoplasm)
   Genes: PAS_chr3_0144 and PAS_chr4_0276

1149. r_PAS_c034_0037_peptide_translation
   1674 H2O + 837 ATP + 837 GTP + 19 L-Tyrosyl-tRNA(Tyr) + 26 L-Alanyl-tRNA(Ala) + 17 L-Arginyl-tRNA(Arg) + 20 L-Asparaginyl-tRNA(Asn) + 6 L-Cysteinyl-tRNA(Cys) + 14 L-Glutaminyl-tRNA(Gln) + 16 Glycyl-tRNA(Gly) + 9 L-Histidyl-tRNA(His) + 37 L-Isoleucyl-tRNA(Ile) + 57 L-Leucyl-tRNA(Leu) + 16 L-Lysine-tRNA (Lys) + 7 L-Methionyl-tRNA (Met) + 32 L-Phenylalanyl-tRNA(Phe) + 16 L-Prolyl-tRNA(Pro) + 36 L-Seryl-tRNA(Ser) + 18 L-Threonyl-tRNA(Thr) + 10 L-Tryptophanyl-tRNA(Trp) + 32 L-Valyl-tRNA(Val) + 17 L-Aspartyl-tRNA(Asp) + 13 L-Glutamyl-tRNA(Glu) -> 1674 H+ + 1674 Phosphate + 837 ADP + 837 GDP + 19 tRNA(Tyr) + 26 tRNA(Ala) + 17 tRNA(Arg) + 20 tRNA(Asn) + 6 tRNA(Cys) + 14 tRNA(Gln) + 16 tRNA(Gly) + 9 tRNA(His) + 37 tRNA(Ile) + 57 tRNA(Leu) + 16 tRNA(Lys) + 7 tRNA(Met) + 32 tRNA(Phe) + 16 tRNA(Pro) + 36 tRNA(Ser) + 18 tRNA(Thr) + 10 tRNA(Trp) + 32 tRNA(Val) + 17 tRNA(Asp) + 13 tRNA (Glu) + PAS_c034_0037_peptide  (cytoplasm)

1150. PAS_c034_0037_Post_translation_PSTA_sec_RAC_complex
   PAS_c034_0037_peptide -> PAS_c034_0037_translocate_1  (cytoplasm)

1151. PAS_c034_0037_Post_translation_PSTA_sec_Ssa1_Ydj1_Snl1_complex
   H2O + ATP + PAS_c034_0037_translocate_1 -> H+ + Phosphate + ADP + PAS_c034_0037_translocate_2  (cytoplasm)

1152. PAS_c034_0037_Post_translation_PSTA_sec_SEC61SEC63C_complex
   PAS_c034_0037_translocate_2 -> PAS_c034_0037_translocate_3  (cytoplasm)

1153. Prolyl-tRNA synthetase
   ATP + L-Proline + tRNA(Pro) -> Diphosphate + AMP + L-Prolyl-tRNA(Pro)  (cytoplasm)
   Genes: PAS_chr1-1_0391

1154. r_PAS_c121_0002_peptide_translation
   1878 H2O + 939 ATP + 939 GTP + 17 L-Tyrosyl-tRNA(Tyr) + 28 L-Alanyl-tRNA(Ala) + 28 L-Arginyl-tRNA(Arg) + 17 L-Asparaginyl-tRNA(Asn) + 9 L-Cysteinyl-tRNA(Cys) + 12 L-Glutaminyl-tRNA(Gln) + 21 Glycyl-tRNA(Gly) + 10 L-Histidyl-tRNA(His) + 38 L-Isoleucyl-tRNA(Ile) + 46 L-Leucyl-tRNA(Leu) + 28 L-Lysine-tRNA (Lys) + 8 L-Methionyl-tRNA (Met) + 32 L-Phenylalanyl-tRNA(Phe) + 19 L-Prolyl-tRNA(Pro) + 34 L-Seryl-tRNA(Ser) + 22 L-Threonyl-tRNA(Thr) + 2 L-Tryptophanyl-tRNA(Trp) + 34 L-Valyl-tRNA(Val) + 29 L-Aspartyl-tRNA(Asp) + 35 L-Glutamyl-tRNA(Glu) -> 1878 H+ + 1878 Phosphate + 939 ADP + 939 GDP + 17 tRNA(Tyr) + 28 tRNA(Ala) + 28 tRNA(Arg) + 17 tRNA(Asn) + 9 tRNA(Cys) + 12 tRNA(Gln) + 21 tRNA(Gly) + 10 tRNA(His) + 38 tRNA(Ile) + 46 tRNA(Leu) + 28 tRNA(Lys) + 8 tRNA(Met) + 32 tRNA(Phe) + 19 tRNA(Pro) + 34 tRNA(Ser) + 22 tRNA(Thr) + 2 tRNA(Trp) + 34 tRNA(Val) + 29 tRNA(Asp) + 35 tRNA (Glu) + PAS_c121_0002_peptide  (cytoplasm)

1155. PAS_c121_0002_Post_translation_PSTA_sec_RAC_complex
   PAS_c121_0002_peptide -> PAS_c121_0002_translocate_1  (cytoplasm)

1156. PAS_c121_0002_Post_translation_PSTA_sec_Ssa1_Ydj1_Snl1_complex
   H2O + ATP + PAS_c121_0002_translocate_1 -> H+ + Phosphate + ADP + PAS_c121_0002_translocate_2  (cytoplasm)

1157. PAS_c121_0002_Post_translation_PSTA_sec_SEC61SEC63C_complex
   PAS_c121_0002_translocate_2 -> PAS_c121_0002_translocate_3  (cytoplasm)

1158. Seryl-tRNA synthetase
   ATP + L-Serine + tRNA(Ser) -> Diphosphate + AMP + L-Seryl-tRNA(Ser)  (cytoplasm)
   Genes: PAS_chr1-4_0104

1159. r_PAS_c121_0009_peptide_translation
   3210 H2O + 1605 ATP + 1605 GTP + 45 L-Tyrosyl-tRNA(Tyr) + 37 L-Alanyl-tRNA(Ala) + 39 L-Arginyl-tRNA(Arg) + 48 L-Asparaginyl-tRNA(Asn) + 7 L-Cysteinyl-tRNA(Cys) + 24 L-Glutaminyl-tRNA(Gln) + 30 Glycyl-tRNA(Gly) + 30 L-Histidyl-tRNA(His) + 44 L-Isoleucyl-tRNA(Ile) + 69 L-Leucyl-tRNA(Leu) + 60 L-Lysine-tRNA (Lys) + 16 L-Methionyl-tRNA (Met) + 38 L-Phenylalanyl-tRNA(Phe) + 47 L-Prolyl-tRNA(Pro) + 67 L-Seryl-tRNA(Ser) + 45 L-Threonyl-tRNA(Thr) + 9 L-Tryptophanyl-tRNA(Trp) + 35 L-Valyl-tRNA(Val) + 60 L-Aspartyl-tRNA(Asp) + 52 L-Glutamyl-tRNA(Glu) -> 3210 H+ + 3210 Phosphate + 1605 ADP + 1605 GDP + 45 tRNA(Tyr) + 37 tRNA(Ala) + 39 tRNA(Arg) + 48 tRNA(Asn) + 7 tRNA(Cys) + 24 tRNA(Gln) + 30 tRNA(Gly) + 30 tRNA(His) + 44 tRNA(Ile) + 69 tRNA(Leu) + 60 tRNA(Lys) + 16 tRNA(Met) + 38 tRNA(Phe) + 47 tRNA(Pro) + 67 tRNA(Ser) + 45 tRNA(Thr) + 9 tRNA(Trp) + 35 tRNA(Val) + 60 tRNA(Asp) + 52 tRNA (Glu) + PAS_c121_0009_peptide  (cytoplasm)

1160. PAS_c121_0009 folding into c
   PAS_c121_0009_peptide -> PAS_c121_0009_folding  (cytoplasm)

1161. AMPN_no_1_fwd_complex_formation
   PAS_c121_0009_folding -> AMPN_no_1_fwd_complex  (cytoplasm)

1162. AMPDA_no_1_fwd_complex_formation
   PAS_c121_0009_folding -> AMPDA_no_1_fwd_complex  (cytoplasm)

1163. PAS_c121_0009 Misfolding
   PAS_c121_0009_folding -> PAS_c121_0009_misfolding  (cytoplasm)

1164. PAS_c121_0009 Misfolding
   PAS_c121_0009_misfolding -> PAS_c121_0009_subunit  (cytoplasm)

1165. r_PAS_c121_0009_subunit_degradation
   1041 H2O + 1041 ATP + PAS_c121_0009_subunit -> 1041 H+ + 1041 Phosphate + 24 L-Glutamine + 52 L-Glutamate + 1041 ADP + 16 L-Methionine + 67 L-Serine + 37 L-Alanine + 60 L-Aspartate + 30 Glycine + 48 L-Asparagine + 39 L-Arginine + 9 L-Tryptophan + 38 L-Phenylalanine + 60 L-Lysine + 45 L-Tyrosine + 45 L-Threonine + 7 L-Cysteine + 69 L-Leucine + 30 L-Histidine + 35 L-Valine + 47 L-Proline + 44 L-Isoleucine  (cytoplasm)

1166. tryptophan synthase (indole)
   L-Serine + Indole -> H2O + L-Tryptophan  (cytoplasm)
   Genes: PAS_chr2-1_0679

1167. Tryptophanyl-tRNA synthetase
   ATP + L-Tryptophan + tRNA(Trp) -> Diphosphate + AMP + L-Tryptophanyl-tRNA(Trp)  (cytoplasm)
   Genes: PAS_chr3_0165

1168. r_PAS_c131_0017_peptide_translation
   1898 H2O + 949 ATP + 949 GTP + 21 L-Tyrosyl-tRNA(Tyr) + 24 L-Alanyl-tRNA(Ala) + 19 L-Arginyl-tRNA(Arg) + 22 L-Asparaginyl-tRNA(Asn) + 6 L-Cysteinyl-tRNA(Cys) + 22 L-Glutaminyl-tRNA(Gln) + 36 Glycyl-tRNA(Gly) + 15 L-Histidyl-tRNA(His) + 34 L-Isoleucyl-tRNA(Ile) + 44 L-Leucyl-tRNA(Leu) + 25 L-Lysine-tRNA (Lys) + 10 L-Methionyl-tRNA (Met) + 25 L-Phenylalanyl-tRNA(Phe) + 19 L-Prolyl-tRNA(Pro) + 32 L-Seryl-tRNA(Ser) + 18 L-Threonyl-tRNA(Thr) + 8 L-Tryptophanyl-tRNA(Trp) + 40 L-Valyl-tRNA(Val) + 18 L-Aspartyl-tRNA(Asp) + 36 L-Glutamyl-tRNA(Glu) -> 1898 H+ + 1898 Phosphate + 949 ADP + 949 GDP + 21 tRNA(Tyr) + 24 tRNA(Ala) + 19 tRNA(Arg) + 22 tRNA(Asn) + 6 tRNA(Cys) + 22 tRNA(Gln) + 36 tRNA(Gly) + 15 tRNA(His) + 34 tRNA(Ile) + 44 tRNA(Leu) + 25 tRNA(Lys) + 10 tRNA(Met) + 25 tRNA(Phe) + 19 tRNA(Pro) + 32 tRNA(Ser) + 18 tRNA(Thr) + 8 tRNA(Trp) + 40 tRNA(Val) + 18 tRNA(Asp) + 36 tRNA (Glu) + PAS_c131_0017_peptide  (cytoplasm)

1169. PAS_c131_0017 folding into c
   PAS_c131_0017_peptide -> PAS_c131_0017_folding  (cytoplasm)

1170. TRE6PP_no_1_fwd_complex_formation
   PAS_c131_0017_folding + PAS_chr1-3_0054_folding + PAS_chr2-1_0739_folding -> TRE6PP_no_1_fwd_complex  (cytoplasm)

1171. TRE6PS_no_1_fwd_complex_formation
   PAS_c131_0017_folding + PAS_chr1-3_0054_folding + PAS_chr2-1_0739_folding -> TRE6PS_no_1_fwd_complex  (cytoplasm)

1172. PAS_c131_0017 Misfolding
   PAS_c131_0017_folding -> PAS_c131_0017_misfolding  (cytoplasm)

1173. PAS_c131_0017 Misfolding
   PAS_c131_0017_misfolding -> PAS_c131_0017_subunit  (cytoplasm)

1174. r_PAS_c131_0017_subunit_degradation
   614 H2O + 614 ATP + PAS_c131_0017_subunit -> 614 H+ + 614 Phosphate + 22 L-Glutamine + 36 L-Glutamate + 614 ADP + 10 L-Methionine + 32 L-Serine + 24 L-Alanine + 18 L-Aspartate + 36 Glycine + 22 L-Asparagine + 19 L-Arginine + 8 L-Tryptophan + 25 L-Phenylalanine + 25 L-Lysine + 21 L-Tyrosine + 18 L-Threonine + 6 L-Cysteine + 44 L-Leucine + 15 L-Histidine + 40 L-Valine + 19 L-Proline + 34 L-Isoleucine  (cytoplasm)

1175. L-serine:tRNASec ligase (AMP-forming)
   ATP + L-Serine + tRNA(Sec) -> Diphosphate + AMP + L-Seryl-tRNA(Sec)  (cytoplasm)
   Genes: PAS_chr1-4_0463

1176. L-serine deaminase
   L-Serine -> Ammonium + Pyruvate  (cytoplasm)
   Genes: PAS_chr1-4_0243

1177. L-serine deaminase
   L-Serine -> Ammonium + Pyruvate  (cytoplasm)
   Genes: PAS_chr2-2_0408

1178. Seryl-tRNA synthetase
   ATP + L-Serine + tRNA(Ser) -> Diphosphate + AMP + L-Seryl-tRNA(Ser)  (cytoplasm)
   Genes: PAS_chr1-4_0463

1179. r_PAS_c131_0021_peptide_translation
   1994 H2O + 997 ATP + 997 GTP + 17 L-Tyrosyl-tRNA(Tyr) + 34 L-Alanyl-tRNA(Ala) + 34 L-Arginyl-tRNA(Arg) + 25 L-Asparaginyl-tRNA(Asn) + L-Cysteinyl-tRNA(Cys) + 13 L-Glutaminyl-tRNA(Gln) + 37 Glycyl-tRNA(Gly) + 8 L-Histidyl-tRNA(His) + 43 L-Isoleucyl-tRNA(Ile) + 39 L-Leucyl-tRNA(Leu) + 23 L-Lysine-tRNA (Lys) + 13 L-Methionyl-tRNA (Met) + 20 L-Phenylalanyl-tRNA(Phe) + 26 L-Prolyl-tRNA(Pro) + 32 L-Seryl-tRNA(Ser) + 30 L-Threonyl-tRNA(Thr) + L-Tryptophanyl-tRNA(Trp) + 31 L-Valyl-tRNA(Val) + 32 L-Aspartyl-tRNA(Asp) + 39 L-Glutamyl-tRNA(Glu) -> 1994 H+ + 1994 Phosphate + 997 ADP + 997 GDP + 17 tRNA(Tyr) + 34 tRNA(Ala) + 34 tRNA(Arg) + 25 tRNA(Asn) + tRNA(Cys) + 13 tRNA(Gln) + 37 tRNA(Gly) + 8 tRNA(His) + 43 tRNA(Ile) + 39 tRNA(Leu) + 23 tRNA(Lys) + 13 tRNA(Met) + 20 tRNA(Phe) + 26 tRNA(Pro) + 32 tRNA(Ser) + 30 tRNA(Thr) + tRNA(Trp) + 31 tRNA(Val) + 32 tRNA(Asp) + 39 tRNA (Glu) + PAS_c131_0021_peptide  (cytoplasm)

1180. PAS_c131_0021 folding into c
   PAS_c131_0021_peptide -> PAS_c131_0021_folding  (cytoplasm)

1181. ATPS3g_no_1_fwd_complex_formation
   PAS_chr3_0704_folding [cytoplasm] + PAS_chr4_0990_folding [cytoplasm] + PAS_chr1-1_0195_folding [cytoplasm] + PAS_chr3_1236_folding [cell envelope] + PAS_chr2-1_0687_folding [cell envelope] + PAS_c131_0021_folding [cytoplasm] + PAS_chr3_1040_folding [vacuolar membrane] + PAS_chr1-3_0066_folding [endoplasmic reticulum membrane] + PAS_chr2-2_0227_folding [cytoplasm] + PAS_chr4_0255_folding [cytoplasm] + PAS_chr4_0674_folding [vacuolar membrane] + PAS_chr1-1_0309_folding [cytoplasm] + PAS_chr2-1_0246_folding [cytoplasm] -> ATPS3g_no_1_fwd_complex [cytoplasm]

1182. ATPS3v_no_1_fwd_complex_formation
   PAS_chr3_0704_folding [cytoplasm] + PAS_chr4_0990_folding [cytoplasm] + PAS_chr1-1_0195_folding [cytoplasm] + PAS_chr3_1236_folding [cell envelope] + PAS_chr2-1_0687_folding [cell envelope] + PAS_c131_0021_folding [cytoplasm] + PAS_chr3_1040_folding [vacuolar membrane] + PAS_chr1-3_0066_folding [endoplasmic reticulum membrane] + PAS_chr2-2_0227_folding [cytoplasm] + PAS_chr4_0255_folding [cytoplasm] + PAS_chr4_0674_folding [vacuolar membrane] + PAS_chr1-1_0309_folding [cytoplasm] + PAS_chr2-1_0246_folding [cytoplasm] + PAS_chr3_1093_folding [endoplasmic reticulum membrane] -> ATPS3v_no_1_fwd_complex [cytoplasm]

1183. PAS_c131_0021 Misfolding
   PAS_c131_0021_folding -> PAS_c131_0021_misfolding  (cytoplasm)

1184. PAS_c131_0021 Misfolding
   PAS_c131_0021_misfolding -> PAS_c131_0021_subunit  (cytoplasm)

1185. r_PAS_c131_0021_subunit_degradation
   646 H2O + 646 ATP + PAS_c131_0021_subunit -> 646 H+ + 646 Phosphate + 13 L-Glutamine + 39 L-Glutamate + 646 ADP + 13 L-Methionine + 32 L-Serine + 34 L-Alanine + 32 L-Aspartate + 37 Glycine + 25 L-Asparagine + 34 L-Arginine + L-Tryptophan + 20 L-Phenylalanine + 23 L-Lysine + 17 L-Tyrosine + 30 L-Threonine + L-Cysteine + 39 L-Leucine + 8 L-Histidine + 31 L-Valine + 26 L-Proline + 43 L-Isoleucine  (cytoplasm)

1186. tryptophan synthase (indoleglycerol phosphate)
   L-Serine + C'-(3-Indolyl)-glycerol 3-phosphate -> H2O + L-Tryptophan + Glyceraldehyde 3-phosphate  (cytoplasm)
   Genes: PAS_chr2-1_0679

1187. L-threonine deaminase
   L-Threonine -> Ammonium + 2-Oxobutanoate  (cytoplasm)
   Genes: PAS_chr1-4_0243

1188. L-threonine deaminase
   L-Threonine -> Ammonium + 2-Oxobutanoate  (cytoplasm)
   Genes: PAS_chr2-2_0408

1189. Threonyl-tRNA synthetase
   ATP + L-Threonine + tRNA(Thr) -> Diphosphate + AMP + L-Threonyl-tRNA(Thr)  (cytoplasm)
   Genes: PAS_chr2-2_0238

1190. r_PAS_chr1-1_0002_peptide_translation
   3590 H2O + 1795 ATP + 1795 GTP + 21 L-Tyrosyl-tRNA(Tyr) + 87 L-Alanyl-tRNA(Ala) + 35 L-Arginyl-tRNA(Arg) + 24 L-Asparaginyl-tRNA(Asn) + 10 L-Cysteinyl-tRNA(Cys) + 25 L-Glutaminyl-tRNA(Gln) + 70 Glycyl-tRNA(Gly) + 15 L-Histidyl-tRNA(His) + 66 L-Isoleucyl-tRNA(Ile) + 86 L-Leucyl-tRNA(Leu) + 46 L-Lysine-tRNA (Lys) + 23 L-Methionyl-tRNA (Met) + 39 L-Phenylalanyl-tRNA(Phe) + 37 L-Prolyl-tRNA(Pro) + 51 L-Seryl-tRNA(Ser) + 53 L-Threonyl-tRNA(Thr) + 14 L-Tryptophanyl-tRNA(Trp) + 80 L-Valyl-tRNA(Val) + 53 L-Aspartyl-tRNA(Asp) + 62 L-Glutamyl-tRNA(Glu) -> 3590 H+ + 3590 Phosphate + 1795 ADP + 1795 GDP + 21 tRNA(Tyr) + 87 tRNA(Ala) + 35 tRNA(Arg) + 24 tRNA(Asn) + 10 tRNA(Cys) + 25 tRNA(Gln) + 70 tRNA(Gly) + 15 tRNA(His) + 66 tRNA(Ile) + 86 tRNA(Leu) + 46 tRNA(Lys) + 23 tRNA(Met) + 39 tRNA(Phe) + 37 tRNA(Pro) + 51 tRNA(Ser) + 53 tRNA(Thr) + 14 tRNA(Trp) + 80 tRNA(Val) + 53 tRNA(Asp) + 62 tRNA (Glu) + PAS_chr1-1_0002_peptide  (cytoplasm)

1191. PAS_chr1-1_0002_Post_translation_PSTA_sec_RAC_complex
   PAS_chr1-1_0002_peptide -> PAS_chr1-1_0002_translocate_1  (cytoplasm)

1192. PAS_chr1-1_0002_Post_translation_PSTA_sec_Ssa1_Ydj1_Snl1_complex
   H2O + ATP + PAS_chr1-1_0002_translocate_1 -> H+ + Phosphate + ADP + PAS_chr1-1_0002_translocate_2  (cytoplasm)

1193. PAS_chr1-1_0002_Post_translation_PSTA_sec_SEC61SEC63C_complex
   PAS_chr1-1_0002_translocate_2 -> PAS_chr1-1_0002_translocate_3  (cytoplasm)

1194. tyrosyl-tRNA synthetase
   ATP + L-Tyrosine + tRNA(Tyr) -> Diphosphate + AMP + L-Tyrosyl-tRNA(Tyr)  (cytoplasm)
   Genes: PAS_chr4_0522

1195. r_PAS_chr1-1_0005_peptide_translation
   4270 H2O + 2135 ATP + 2135 GTP + 27 L-Tyrosyl-tRNA(Tyr) + 52 L-Alanyl-tRNA(Ala) + 54 L-Arginyl-tRNA(Arg) + 43 L-Asparaginyl-tRNA(Asn) + 16 L-Cysteinyl-tRNA(Cys) + 31 L-Glutaminyl-tRNA(Gln) + 53 Glycyl-tRNA(Gly) + 25 L-Histidyl-tRNA(His) + 57 L-Isoleucyl-tRNA(Ile) + 103 L-Leucyl-tRNA(Leu) + 95 L-Lysine-tRNA (Lys) + 21 L-Methionyl-tRNA (Met) + 48 L-Phenylalanyl-tRNA(Phe) + 53 L-Prolyl-tRNA(Pro) + 100 L-Seryl-tRNA(Ser) + 51 L-Threonyl-tRNA(Thr) + 10 L-Tryptophanyl-tRNA(Trp) + 80 L-Valyl-tRNA(Val) + 73 L-Aspartyl-tRNA(Asp) + 75 L-Glutamyl-tRNA(Glu) -> 4270 H+ + 4270 Phosphate + 2135 ADP + 2135 GDP + 27 tRNA(Tyr) + 52 tRNA(Ala) + 54 tRNA(Arg) + 43 tRNA(Asn) + 16 tRNA(Cys) + 31 tRNA(Gln) + 53 tRNA(Gly) + 25 tRNA(His) + 57 tRNA(Ile) + 103 tRNA(Leu) + 95 tRNA(Lys) + 21 tRNA(Met) + 48 tRNA(Phe) + 53 tRNA(Pro) + 100 tRNA(Ser) + 51 tRNA(Thr) + 10 tRNA(Trp) + 80 tRNA(Val) + 73 tRNA(Asp) + 75 tRNA (Glu) + PAS_chr1-1_0005_peptide  (cytoplasm)

1196. PAS_chr1-1_0005 folding into c
   PAS_chr1-1_0005_peptide -> PAS_chr1-1_0005_folding  (cytoplasm)

1197. PMI23456PH_no_1_fwd_complex_formation
   PAS_chr1-1_0005_folding -> PMI23456PH_no_1_fwd_complex  (cytoplasm)

1198. PMI23456PS_no_1_fwd_complex_formation
   PAS_chr1-1_0005_folding -> PMI23456PS_no_1_fwd_complex  (cytoplasm)

1199. PMI12456PH_no_1_fwd_complex_formation
   PAS_chr1-1_0005_folding -> PMI12456PH_no_1_fwd_complex  (cytoplasm)

1200. PMI12456PS_no_1_fwd_complex_formation
   PAS_chr1-1_0005_folding -> PMI12456PS_no_1_fwd_complex  (cytoplasm)

1201. DPMI2346PH1_no_1_fwd_complex_formation
   PAS_chr1-1_0005_folding -> DPMI2346PH1_no_1_fwd_complex  (cytoplasm)

1202. DPMI2346PS1_no_1_fwd_complex_formation
   PAS_chr1-1_0005_folding -> DPMI2346PS1_no_1_fwd_complex  (cytoplasm)

1203. DPMI2346PH5_no_1_fwd_complex_formation
   PAS_chr1-1_0005_folding -> DPMI2346PH5_no_1_fwd_complex  (cytoplasm)

1204. DPMI2346PS5_no_1_fwd_complex_formation
   PAS_chr1-1_0005_folding -> DPMI2346PS5_no_1_fwd_complex  (cytoplasm)

1205. DPMI1246PH3_no_1_fwd_complex_formation
   PAS_chr1-1_0005_folding -> DPMI1246PH3_no_1_fwd_complex  (cytoplasm)

1206. DPMI1246PS3_no_1_fwd_complex_formation
   PAS_chr1-1_0005_folding -> DPMI1246PS3_no_1_fwd_complex  (cytoplasm)

1207. DPMI1246PH5_no_1_fwd_complex_formation
   PAS_chr1-1_0005_folding -> DPMI1246PH5_no_1_fwd_complex  (cytoplasm)

1208. DPMI1246PS5_no_1_fwd_complex_formation
   PAS_chr1-1_0005_folding -> DPMI1246PS5_no_1_fwd_complex  (cytoplasm)

1209. PAS_chr1-1_0005 Misfolding
   PAS_chr1-1_0005_folding -> PAS_chr1-1_0005_misfolding  (cytoplasm)

1210. PAS_chr1-1_0005 Misfolding
   PAS_chr1-1_0005_misfolding -> PAS_chr1-1_0005_subunit  (cytoplasm)

1211. r_PAS_chr1-1_0005_subunit_degradation
   1385 H2O + 1385 ATP + PAS_chr1-1_0005_subunit -> 1385 H+ + 1385 Phosphate + 31 L-Glutamine + 75 L-Glutamate + 1385 ADP + 21 L-Methionine + 100 L-Serine + 52 L-Alanine + 73 L-Aspartate + 53 Glycine + 43 L-Asparagine + 54 L-Arginine + 10 L-Tryptophan + 48 L-Phenylalanine + 95 L-Lysine + 27 L-Tyrosine + 51 L-Threonine + 16 L-Cysteine + 103 L-Leucine + 25 L-Histidine + 80 L-Valine + 53 L-Proline + 57 L-Isoleucine  (cytoplasm)

1212. valine transaminase
   2-Oxoglutarate + L-Valine -> L-Glutamate + 3-Methyl-2-oxobutanoate  (cytoplasm)
   Genes: PAS_chr4_0248

1213. 2-isopropylmalate synthase
   H2O + Acetyl-CoA + 3-Methyl-2-oxobutanoate -> H+ + CoA + 3-Carboxy-3-hydroxy-4-methylpentanoate  (cytoplasm)
   Genes: PAS_chr2-1_0415

1214. 2-isopropylmalate hydratase
   3-Carboxy-3-hydroxy-4-methylpentanoate -> H2O + 2-Isopropylmaleate  (cytoplasm)
   Genes: PAS_chr2-1_0368

1215. 3-isopropylmalate dehydratase
   H2O + 2-Isopropylmaleate -> 3-Carboxy-2-hydroxy-4-methylpentanoate  (cytoplasm)
   Genes: PAS_chr2-1_0368

1216. 3-Isopropylmalate 3-methyltransferase
   S-Adenosyl-L-methionine + 3-Carboxy-2-hydroxy-4-methylpentanoate -> S-Adenosyl-L-homocysteine + 3-isopropylmalate-methyl-ester  (cytoplasm)
   Genes: PAS_chr3_0330

1217. 3-isopropylmalate dehydrogenase
   NAD+ + 3-Carboxy-2-hydroxy-4-methylpentanoate -> H+ + NADH + 3-Carboxy-4-methyl-2-oxopentanoate  (cytoplasm)
   Genes: PAS_chr3_0039

1218. 2-Oxo-4-methyl-3-carboxypentanoate decarboxylation
   H+ + 3-Carboxy-4-methyl-2-oxopentanoate -> CO2 + 4-Methyl-2-oxopentanoate  (cytoplasm)
   Genes: PAS_chr4_0248

1219. 3-isopropylmalate dehydratase
   3-Carboxy-2-hydroxy-4-methylpentanoate -> H2O + 2-Isopropylmaleate  (cytoplasm)
   Genes: PAS_chr2-1_0368

1220. 2-isopropylmalate hydratase
   H2O + 2-Isopropylmaleate -> 3-Carboxy-3-hydroxy-4-methylpentanoate  (cytoplasm)
   Genes: PAS_chr2-1_0368

1221. Valyl-tRNA synthetase
   ATP + L-Valine + tRNA(Val) -> Diphosphate + AMP + L-Valyl-tRNA(Val)  (cytoplasm)
   Genes: PAS_chr3_0754

1222. r_PAS_chr1-1_0006_peptide_translation
   1706 H2O + 853 ATP + 853 GTP + 10 L-Tyrosyl-tRNA(Tyr) + 40 L-Alanyl-tRNA(Ala) + 16 L-Arginyl-tRNA(Arg) + 25 L-Asparaginyl-tRNA(Asn) + 9 L-Cysteinyl-tRNA(Cys) + 13 L-Glutaminyl-tRNA(Gln) + 26 Glycyl-tRNA(Gly) + 12 L-Histidyl-tRNA(His) + 35 L-Isoleucyl-tRNA(Ile) + 29 L-Leucyl-tRNA(Leu) + 34 L-Lysine-tRNA (Lys) + 12 L-Methionyl-tRNA (Met) + 15 L-Phenylalanyl-tRNA(Phe) + 15 L-Prolyl-tRNA(Pro) + 30 L-Seryl-tRNA(Ser) + 16 L-Threonyl-tRNA(Thr) + L-Tryptophanyl-tRNA(Trp) + 31 L-Valyl-tRNA(Val) + 35 L-Aspartyl-tRNA(Asp) + 22 L-Glutamyl-tRNA(Glu) -> 1706 H+ + 1706 Phosphate + 853 ADP + 853 GDP + 10 tRNA(Tyr) + 40 tRNA(Ala) + 16 tRNA(Arg) + 25 tRNA(Asn) + 9 tRNA(Cys) + 13 tRNA(Gln) + 26 tRNA(Gly) + 12 tRNA(His) + 35 tRNA(Ile) + 29 tRNA(Leu) + 34 tRNA(Lys) + 12 tRNA(Met) + 15 tRNA(Phe) + 15 tRNA(Pro) + 30 tRNA(Ser) + 16 tRNA(Thr) + tRNA(Trp) + 31 tRNA(Val) + 35 tRNA(Asp) + 22 tRNA (Glu) + PAS_chr1-1_0006_peptide  (cytoplasm)

1223. PAS_chr1-1_0006 folding into c
   PAS_chr1-1_0006_peptide -> PAS_chr1-1_0006_folding  (cytoplasm)

1224. PRPPS_no_4_fwd_complex_formation
   PAS_chr1-1_0006_folding -> PRPPS_no_4_fwd_complex  (cytoplasm)

1225. PRPPS_no_4_rvs_complex_formation
   PAS_chr1-1_0006_folding -> PRPPS_no_4_rvs_complex  (cytoplasm)

1226. PAS_chr1-1_0006 Misfolding
   PAS_chr1-1_0006_folding -> PAS_chr1-1_0006_misfolding  (cytoplasm)

1227. PAS_chr1-1_0006 Misfolding
   PAS_chr1-1_0006_misfolding -> PAS_chr1-1_0006_subunit  (cytoplasm)

1228. r_PAS_chr1-1_0006_subunit_degradation
   552 H2O + 552 ATP + PAS_chr1-1_0006_subunit -> 552 H+ + 552 Phosphate + 13 L-Glutamine + 22 L-Glutamate + 552 ADP + 12 L-Methionine + 30 L-Serine + 40 L-Alanine + 35 L-Aspartate + 26 Glycine + 25 L-Asparagine + 16 L-Arginine + L-Tryptophan + 15 L-Phenylalanine + 34 L-Lysine + 10 L-Tyrosine + 16 L-Threonine + 9 L-Cysteine + 29 L-Leucine + 12 L-Histidine + 31 L-Valine + 15 L-Proline + 35 L-Isoleucine  (cytoplasm)

1229. r_PAS_chr1-1_0008_peptide_translation
   8282 H2O + 4141 ATP + 4141 GTP + 66 L-Tyrosyl-tRNA(Tyr) + 138 L-Alanyl-tRNA(Ala) + 73 L-Arginyl-tRNA(Arg) + 86 L-Asparaginyl-tRNA(Asn) + 14 L-Cysteinyl-tRNA(Cys) + 85 L-Glutaminyl-tRNA(Gln) + 143 Glycyl-tRNA(Gly) + 41 L-Histidyl-tRNA(His) + 133 L-Isoleucyl-tRNA(Ile) + 186 L-Leucyl-tRNA(Leu) + 147 L-Lysine-tRNA (Lys) + 40 L-Methionyl-tRNA (Met) + 103 L-Phenylalanyl-tRNA(Phe) + 102 L-Prolyl-tRNA(Pro) + 167 L-Seryl-tRNA(Ser) + 125 L-Threonyl-tRNA(Thr) + 23 L-Tryptophanyl-tRNA(Trp) + 160 L-Valyl-tRNA(Val) + 97 L-Aspartyl-tRNA(Asp) + 141 L-Glutamyl-tRNA(Glu) -> 8282 H+ + 8282 Phosphate + 4141 ADP + 4141 GDP + 66 tRNA(Tyr) + 138 tRNA(Ala) + 73 tRNA(Arg) + 86 tRNA(Asn) + 14 tRNA(Cys) + 85 tRNA(Gln) + 143 tRNA(Gly) + 41 tRNA(His) + 133 tRNA(Ile) + 186 tRNA(Leu) + 147 tRNA(Lys) + 40 tRNA(Met) + 103 tRNA(Phe) + 102 tRNA(Pro) + 167 tRNA(Ser) + 125 tRNA(Thr) + 23 tRNA(Trp) + 160 tRNA(Val) + 97 tRNA(Asp) + 141 tRNA (Glu) + PAS_chr1-1_0008_peptide  (cytoplasm)

1230. PAS_chr1-1_0008 folding into c
   PAS_chr1-1_0008_peptide -> PAS_chr1-1_0008_folding  (cytoplasm)

1231. ACOATA_no_1_fwd_complex_formation
   PAS_chr1-1_0008_folding + PAS_chr1-4_0295_folding -> ACOATA_no_1_fwd_complex  (cytoplasm)

1232. ACOATA_no_1_rvs_complex_formation
   PAS_chr1-1_0008_folding + PAS_chr1-4_0295_folding -> ACOATA_no_1_rvs_complex  (cytoplasm)

1233. FA120ACPH_no_1_fwd_complex_formation
   PAS_chr1-1_0008_folding + PAS_chr1-4_0295_folding -> FA120ACPH_no_1_fwd_complex  (cytoplasm)

1234. FA120ACPH_no_1_rvs_complex_formation
   PAS_chr1-1_0008_folding + PAS_chr1-4_0295_folding -> FA120ACPH_no_1_rvs_complex  (cytoplasm)

1235. FA140ACPH_no_1_fwd_complex_formation
   PAS_chr1-1_0008_folding + PAS_chr1-4_0295_folding -> FA140ACPH_no_1_fwd_complex  (cytoplasm)

1236. FA140ACPH_no_1_rvs_complex_formation
   PAS_chr1-1_0008_folding + PAS_chr1-4_0295_folding -> FA140ACPH_no_1_rvs_complex  (cytoplasm)

1237. FA160ACPH_no_1_fwd_complex_formation
   PAS_chr1-1_0008_folding + PAS_chr1-4_0295_folding -> FA160ACPH_no_1_fwd_complex  (cytoplasm)

1238. FA160ACPH_no_1_rvs_complex_formation
   PAS_chr1-1_0008_folding + PAS_chr1-4_0295_folding -> FA160ACPH_no_1_rvs_complex  (cytoplasm)

1239. FA180ACPH_no_1_fwd_complex_formation
   PAS_chr1-1_0008_folding + PAS_chr1-4_0295_folding -> FA180ACPH_no_1_fwd_complex  (cytoplasm)

1240. FA180ACPH_no_1_rvs_complex_formation
   PAS_chr1-1_0008_folding + PAS_chr1-4_0295_folding -> FA180ACPH_no_1_rvs_complex  (cytoplasm)

1241. MCOATA_no_1_fwd_complex_formation
   PAS_chr1-1_0008_folding + PAS_chr1-4_0295_folding -> MCOATA_no_1_fwd_complex  (cytoplasm)

1242. MCOATA_no_1_rvs_complex_formation
   PAS_chr1-1_0008_folding + PAS_chr1-4_0295_folding -> MCOATA_no_1_rvs_complex  (cytoplasm)

1243. FAS1_4_no_1_fwd_complex_formation
   PAS_chr1-1_0008_folding + PAS_chr1-4_0295_folding -> FAS1_4_no_1_fwd_complex  (cytoplasm)

1244. FAS1_6_no_1_fwd_complex_formation
   PAS_chr1-1_0008_folding + PAS_chr1-4_0295_folding -> FAS1_6_no_1_fwd_complex  (cytoplasm)

1245. FAS1_8_no_1_fwd_complex_formation
   PAS_chr1-1_0008_folding + PAS_chr1-4_0295_folding -> FAS1_8_no_1_fwd_complex  (cytoplasm)

1246. FAS1_10_no_1_fwd_complex_formation
   PAS_chr1-1_0008_folding + PAS_chr1-4_0295_folding -> FAS1_10_no_1_fwd_complex  (cytoplasm)

1247. FAS1_12_no_1_fwd_complex_formation
   PAS_chr1-1_0008_folding + PAS_chr1-4_0295_folding -> FAS1_12_no_1_fwd_complex  (cytoplasm)

1248. FAS1_14_no_1_fwd_complex_formation
   PAS_chr1-1_0008_folding + PAS_chr1-4_0295_folding -> FAS1_14_no_1_fwd_complex  (cytoplasm)

1249. FAS1_16_no_1_fwd_complex_formation
   PAS_chr1-1_0008_folding + PAS_chr1-4_0295_folding -> FAS1_16_no_1_fwd_complex  (cytoplasm)

1250. FAS1_18_no_1_fwd_complex_formation
   PAS_chr1-1_0008_folding + PAS_chr1-4_0295_folding -> FAS1_18_no_1_fwd_complex  (cytoplasm)

1251. FAS2_4_no_1_fwd_complex_formation
   PAS_chr1-1_0008_folding + PAS_chr1-4_0295_folding -> FAS2_4_no_1_fwd_complex  (cytoplasm)

1252. FAS2_6_no_1_fwd_complex_formation
   PAS_chr1-1_0008_folding + PAS_chr1-4_0295_folding -> FAS2_6_no_1_fwd_complex  (cytoplasm)

1253. FAS2_8_no_1_fwd_complex_formation
   PAS_chr1-1_0008_folding + PAS_chr1-4_0295_folding -> FAS2_8_no_1_fwd_complex  (cytoplasm)

1254. FAS2_10_no_1_fwd_complex_formation
   PAS_chr1-1_0008_folding + PAS_chr1-4_0295_folding -> FAS2_10_no_1_fwd_complex  (cytoplasm)

1255. FAS2_12_no_1_fwd_complex_formation
   PAS_chr1-1_0008_folding + PAS_chr1-4_0295_folding -> FAS2_12_no_1_fwd_complex  (cytoplasm)

1256. FAS2_14_no_1_fwd_complex_formation
   PAS_chr1-1_0008_folding + PAS_chr1-4_0295_folding -> FAS2_14_no_1_fwd_complex  (cytoplasm)

1257. FAS2_16_no_1_fwd_complex_formation
   PAS_chr1-1_0008_folding + PAS_chr1-4_0295_folding -> FAS2_16_no_1_fwd_complex  (cytoplasm)

1258. FAS2_18_no_1_fwd_complex_formation
   PAS_chr1-1_0008_folding + PAS_chr1-4_0295_folding -> FAS2_18_no_1_fwd_complex  (cytoplasm)

1259. FAS3_4_no_1_fwd_complex_formation
   PAS_chr1-1_0008_folding + PAS_chr1-4_0295_folding -> FAS3_4_no_1_fwd_complex  (cytoplasm)

1260. FAS3_6_no_1_fwd_complex_formation
   PAS_chr1-1_0008_folding + PAS_chr1-4_0295_folding -> FAS3_6_no_1_fwd_complex  (cytoplasm)